A KEGG organism pathway
Organism: Chitinimonas arctica (Prokaryotes > Bacteria > Betaproteobacteria > Chitinimonas) (part 4 of 7)
Projected from a reference pathway through KEGG orthologs, so not all of it need apply to this organism.

## Reaction sequence 60 (genes listed for only part of it)
3. 5-Amino-6-(5'-phosphoribosylamino)uracil <=> 5-Amino-6-(5'-phospho-D-ribitylamino)uracil. 5-Amino-6-(5'-phospho-D-ribitylamino)uracil + NADP+ <=> 5-Amino-6-(5'-phosphoribosylamino)uracil + NADPH + H+ (R03458, EC 1.1.1.193). Catalysed by diaminohydroxyphosphoribosylaminopyrimidine deaminase / 5-amino-6-(5-phosphoribosylamino)uracil reductase: ribD.
4. 5-Amino-6-(5'-phospho-D-ribitylamino)uracil <=> 5-Amino-6-(1-D-ribitylamino)uracil. Reaction R07280. No gene is listed for this step.
5. New starting compound: D-Ribulose 5-phosphate <=> L-3,4-Dihydroxybutan-2-one 4-phosphate. D-Ribulose 5-phosphate <=> L-3,4-Dihydroxybutan-2-one 4-phosphate + Formate (R07281, EC 4.1.99.12). Catalysed by 3,4-dihydroxy 2-butanone 4-phosphate synthase: ribB (FNU76_14220); 3,4-dihydroxy 2-butanone 4-phosphate synthase / GTP cyclohydrolase II: ribB.
6. 5-Amino-6-(1-D-ribitylamino)uracil + L-3,4-Dihydroxybutan-2-one 4-phosphate <=> 6,7-Dimethyl-8-(D-ribityl)lumazine. 5-Amino-6-(1-D-ribitylamino)uracil + L-3,4-Dihydroxybutan-2-one 4-phosphate <=> 6,7-Dimethyl-8-(D-ribityl)lumazine + 2 H2O + Orthophosphate (R04457, EC 2.5.1.78). Catalysed by 6,7-dimethyl-8-ribityllumazine synthase: FNU76_19860.
7. 6,7-Dimethyl-8-(D-ribityl)lumazine <=> Riboflavin. 2 6,7-Dimethyl-8-(D-ribityl)lumazine <=> Riboflavin + 5-Amino-6-(1-D-ribitylamino)uracil (R00066, EC 2.5.1.9). Catalysed by riboflavin synthase: FNU76_19850.
8. Riboflavin <=> FMN. ATP + Riboflavin <=> ADP + FMN (R00549, EC 2.7.1.26). Catalysed by riboflavin kinase / FMN adenylyltransferase: FNU76_01005.
9. FMN <=> FAD. ATP + FMN <=> Diphosphate + FAD (R00161, EC 2.7.7.2). Catalysed by riboflavin kinase / FMN adenylyltransferase: FNU76_01005.

## Reaction sequence 61 (genes listed for only part of it)
1. Oxaloacetate <=> Phosphoenolpyruvate. GTP + Oxaloacetate <=> GDP + Phosphoenolpyruvate + CO2 (R00431, EC 4.1.1.32). Catalysed by phosphoenolpyruvate carboxykinase (GTP): FNU76_07600. Alternatively: ITP + Oxaloacetate <=> IDP + Phosphoenolpyruvate + CO2 (R00726, EC 4.1.1.32). Catalysed by phosphoenolpyruvate carboxykinase (GTP): FNU76_07600.
2. Phosphoenolpyruvate <=> 2-Phospho-D-glycerate. Reaction R00658 (FNU76_01330), as in step 9 of reaction sequence 7.
3. 2-Phospho-D-glycerate <=> 3-Phospho-D-glycerate. Reaction R01518 (FNU76_22360), as in step 8 of reaction sequence 7.
4. 3-Phospho-D-glycerate <=> 3-Phospho-D-glyceroyl phosphate. Reaction R01512 (FNU76_11420), as in step 7 of reaction sequence 7.
5. 3-Phospho-D-glyceroyl phosphate <=> D-Glyceraldehyde 3-phosphate. Reaction R01061 (gap), as in step 6 of reaction sequence 7.
6. D-Glyceraldehyde 3-phosphate <=> Glycerone phosphate. Reaction R01015 (FNU76_02970), as in step 5 of reaction sequence 7.
7. Glycerone phosphate + D-Glyceraldehyde 3-phosphate <=> D-Fructose 1,6-bisphosphate. Reaction R01068 (FNU76_11430), as in step 4 of reaction sequence 7.
8. D-Fructose 1,6-bisphosphate <=> D-Fructose 6-phosphate. Reaction R00762. No gene is listed for this step.

## Reaction sequence 62 (genes listed for only part of it)
1. L-Aspartate <=> 4-Phospho-L-aspartate. Reaction R00480 (FNU76_01950), as in step 1 of reaction sequence 8.
2. 4-Phospho-L-aspartate <=> L-Aspartate 4-semialdehyde. Reaction R02291 (asd), as in step 2 of reaction sequence 8.
3. L-Aspartate 4-semialdehyde <=> L-Homoserine. Reaction R01773 (FNU76_16250), as in step 3 of reaction sequence 18. Alternatively: Reaction R01775 (FNU76_16250), as in step 3 of reaction sequence 18.
4. L-Homoserine <=> O-Succinyl-L-homoserine. Succinyl-CoA + L-Homoserine <=> CoA + O-Succinyl-L-homoserine (R01777, EC 2.3.1.46). Catalysed by homoserine O-acetyltransferase/O-succinyltransferase: FNU76_13330.
5. O-Succinyl-L-homoserine <=> L-Cystathionine. Reaction R03260. No gene is listed for this step.
6. From the product of step 3: L-Homoserine <=> O-Phospho-L-homoserine. Reaction R01771 (FNU76_08810), as in step 4 of reaction sequence 18.
7. O-Phospho-L-homoserine <=> L-Cystathionine. Reaction R13363. No gene is listed for this step.
8. L-Cystathionine <=> L-Homocysteine. Reaction R01286. No gene is listed for this step.
9. L-Homocysteine <=> L-Methionine. 5-Methyltetrahydrofolate + L-Homocysteine <=> Tetrahydrofolate + L-Methionine (R00946, EC 2.1.1.13). Catalysed by 5-methyltetrahydrofolate--homocysteine methyltransferase: metH (FNU76_12590). Alternatively: 5-Methyltetrahydropteroyltri-L-glutamate + L-Homocysteine <=> Tetrahydropteroyltri-L-glutamate + L-Methionine (R04405, EC 2.1.1.14). Catalysed by 5-methyltetrahydropteroyltriglutamate--homocysteine methyltransferase: metE (FNU76_12265).

## Reaction sequence 63 (genes listed for only part of it)
1. D-Glyceraldehyde 3-phosphate + Pyruvate <=> 1-Deoxy-D-xylulose 5-phosphate. Pyruvate + D-Glyceraldehyde 3-phosphate <=> 1-Deoxy-D-xylulose 5-phosphate + CO2 (R05636, EC 2.2.1.7). Catalysed by 1-deoxy-D-xylulose-5-phosphate synthase: FNU76_16665.
2. 1-Deoxy-D-xylulose 5-phosphate <=> 2-C-Methyl-D-erythritol 4-phosphate. 2-C-Methyl-D-erythritol 4-phosphate + NADP+ <=> 1-Deoxy-D-xylulose 5-phosphate + NADPH + H+ (R05688, EC 1.1.1.267). Catalysed by 1-deoxy-D-xylulose-5-phosphate reductoisomerase: FNU76_02065.
3. 2-C-Methyl-D-erythritol 4-phosphate <=> 4-(Cytidine 5'-diphospho)-2-C-methyl-D-erythritol. 2-C-Methyl-D-erythritol 4-phosphate + CTP <=> 4-(Cytidine 5'-diphospho)-2-C-methyl-D-erythritol + Diphosphate (R05633, EC 2.7.7.60). Catalysed by 2-C-methyl-D-erythritol 4-phosphate cytidylyltransferase: FNU76_07335.
4. 4-(Cytidine 5'-diphospho)-2-C-methyl-D-erythritol <=> 2-Phospho-4-(cytidine 5'-diphospho)-2-C-methyl-D-erythritol. 4-(Cytidine 5'-diphospho)-2-C-methyl-D-erythritol + ATP <=> 2-Phospho-4-(cytidine 5'-diphospho)-2-C-methyl-D-erythritol + ADP (R05634, EC 2.7.1.148). Catalysed by 4-diphosphocytidyl-2-C-methyl-D-erythritol kinase: ispE (FNU76_08710).
5. 2-Phospho-4-(cytidine 5'-diphospho)-2-C-methyl-D-erythritol <=> 2-C-Methyl-D-erythritol 2,4-cyclodiphosphate. 2-Phospho-4-(cytidine 5'-diphospho)-2-C-methyl-D-erythritol <=> 2-C-Methyl-D-erythritol 2,4-cyclodiphosphate + CMP (R05637, EC 4.6.1.12). Catalysed by 2-C-methyl-D-erythritol 2,4-cyclodiphosphate synthase: FNU76_07330.
6. 2-C-Methyl-D-erythritol 2,4-cyclodiphosphate <=> 1-Hydroxy-2-methyl-2-butenyl 4-diphosphate. 2-C-Methyl-D-erythritol 2,4-cyclodiphosphate + 2 Reduced ferredoxin <=> 1-Hydroxy-2-methyl-2-butenyl 4-diphosphate + H2O + 2 Oxidized ferredoxin (R08689, EC 1.17.7.1). Catalysed by (E)-4-hydroxy-3-methylbut-2-enyl-diphosphate synthase: ispG (FNU76_18605). Alternatively: 1-Hydroxy-2-methyl-2-butenyl 4-diphosphate + H2O + Oxidized flavodoxin <=> 2-C-Methyl-D-erythritol 2,4-cyclodiphosphate + Reduced flavodoxin (R10859, EC 1.17.7.3). Catalysed by (E)-4-hydroxy-3-methylbut-2-enyl-diphosphate synthase: ispG.
7. 1-Hydroxy-2-methyl-2-butenyl 4-diphosphate <=> Isopentenyl diphosphate. 1-Hydroxy-2-methyl-2-butenyl 4-diphosphate + 2 Reduced ferredoxin + 2 H+ <=> Isopentenyl diphosphate + 2 Oxidized ferredoxin + H2O (R05884, EC 1.17.7.4). Catalysed by 4-hydroxy-3-methylbut-2-en-1-yl diphosphate reductase: ispH (FNU76_01020).
8. Isopentenyl diphosphate <=> Dimethylallyl diphosphate. Reaction R01123. No gene is listed for this step.

## Reaction sequence 64 (genes listed for only part of it)
1. L-Proline <=> L-Prolyl-[pcp]. L-Proline + Peptidyl-carrier protein + ATP <=> L-Prolyl-[pcp] + AMP + Diphosphate (R06746, EC 6.2.1.53). Catalysed by L-proline---[L-prolyl-carrier protein] ligase: FNU76_06130; peptidyl carrier protein: FNU76_06145.
2. L-Prolyl-[pcp] <=> Pyrrole-2-carbonyl-[pcp]. L-Prolyl-[pcp] + 2 Electron-transferring flavoprotein <=> Pyrrole-2-carbonyl-[pcp] + 2 Reduced electron-transferring flavoprotein (R06747, EC 1.3.8.14). Catalysed by L-prolyl-PCP dehydrogenase: FNU76_06120.
3. Pyrrole-2-carbonyl-[pcp] <=> Pyrrolyl-2-carboxyl-S-[acyl-carrier protein]. Pyrrole-2-carbonyl-[pcp] + Acyl-carrier protein <=> Pyrrolyl-2-carboxyl-S-[acyl-carrier protein] + Peptidyl-carrier protein (R11665, EC 2.3.1.-). Catalysed by beta-ketoacyl ACP synthase: FNU76_06125.
4. Pyrrolyl-2-carboxyl-S-[acyl-carrier protein] <=> 4-Hydroxy-2,2'-bipyrrole-5-methanol. Pyrrolyl-2-carboxyl-S-[acyl-carrier protein] + Malonyl-CoA + L-Serine <=> 4-Hydroxy-2,2'-bipyrrole-5-methanol + CoA + Acyl-carrier protein + 2 CO2 + H2O (R11667). Catalysed by 4-hydroxy-2,2'-bipyrrole-5-methanol synthase: FNU76_06135.
5. 4-Hydroxy-2,2'-bipyrrole-5-methanol <=> 4-Hydroxy-2,2'-bipyrrole-5-carbaldehyde. 4-Hydroxy-2,2'-bipyrrole-5-methanol + NADP+ <=> 4-Hydroxy-2,2'-bipyrrole-5-carbaldehyde + NADPH + H+ (R11668). Catalysed by 4-hydroxy-2,2'-bipyrrole-5-methanol dehydrogenase: FNU76_06110. Alternatively: 4-Hydroxy-2,2'-bipyrrole-5-methanol + NAD+ <=> 4-Hydroxy-2,2'-bipyrrole-5-carbaldehyde + NADH + H+ (R11669). Catalysed by 4-hydroxy-2,2'-bipyrrole-5-methanol dehydrogenase: FNU76_06110.
6. 4-Hydroxy-2,2'-bipyrrole-5-carbaldehyde <=> 4-Methoxy-2,2'-bipyrrole-5-carbaldehyde. 4-Hydroxy-2,2'-bipyrrole-5-carbaldehyde + S-Adenosyl-L-methionine <=> 4-Methoxy-2,2'-bipyrrole-5-carbaldehyde + S-Adenosyl-L-homocysteine (R11670, EC 2.1.1.-). Catalysed by 4-hydroxy-2,2'-bipyrrole-5-carbaldehyde O-methyltransferase: FNU76_06080.
7. New starting compound: Dodecanoyl-[acyl-carrier protein] <=> Dodecanoic acid. Reaction R04014. No gene is listed for this step.
8. Dodecanoic acid <=> 4-Keto-2-undecylpyrroline. Reaction R11664. No gene is listed for this step.
9. 4-Keto-2-undecylpyrroline <=> 2-Undecylpyrrole. Reaction R11663 or R11666. No gene is listed for this step.
10. 4-Methoxy-2,2'-bipyrrole-5-carbaldehyde + 2-Undecylpyrrole <=> Undecylprodigiosin. 4-Methoxy-2,2'-bipyrrole-5-carbaldehyde + 2-Undecylpyrrole + ATP <=> Undecylprodigiosin + ADP + Orthophosphate (R11673). Catalysed by prodigiosin/undecylprodigiosin synthetase: FNU76_06075.

## Reaction sequence 65 (genes listed for only part of it)
1. Glycine <=> L-Serine. 5,10-Methylenetetrahydrofolate + Glycine + H2O <=> Tetrahydrofolate + L-Serine (R00945, EC 2.1.2.1). Catalysed by glycine hydroxymethyltransferase: FNU76_19785.
2. L-Serine <=> Hydroxypyruvate. Reaction R00588. No gene is listed for this step.
3. Hydroxypyruvate <=> D-Glycerate. D-Glycerate + NAD+ <=> Hydroxypyruvate + NADH + H+ (R01388, EC 1.1.1.29). Catalysed by glycerate dehydrogenase: FNU76_20685.
4. D-Glycerate <=> 2-Phospho-D-glycerate. D-Glycerate + ATP <=> 2-Phospho-D-glycerate + ADP (R08572, EC 2.7.1.165). Catalysed by glycerate 2-kinase: FNU76_23715.
5. 2-Phospho-D-glycerate <=> Phosphoenolpyruvate. Reaction R00658 (FNU76_01330), as in step 9 of reaction sequence 7.
6. Phosphoenolpyruvate <=> Oxaloacetate. Reaction R00345 (FNU76_13530), as in step 3 of reaction sequence 58.
7. Oxaloacetate <=> (S)-Malate. Reaction R00342 (FNU76_20795), as in step 10 of reaction sequence 4.
8. (S)-Malate <=> L-Malyl-CoA. Reaction R01256. No gene is listed for this step.
9. L-Malyl-CoA <=> Glyoxylate. Reaction R00473. No gene is listed for this step.
10. Glyoxylate <=> Glycine. Reaction R00588. No gene is listed for this step.

## Reaction sequence 66
1. L-Glutamine <=> Carbamoyl phosphate. 2 ATP + L-Glutamine + HCO3- + H2O <=> 2 ADP + Orthophosphate + L-Glutamate + Carbamoyl phosphate (R00575, EC 6.3.5.5). Catalysed by carbamoyl-phosphate synthase large subunit: carB (FNU76_15450); carbamoyl-phosphate synthase small subunit: carA (FNU76_15445).
2. Carbamoyl phosphate <=> N-Carbamoyl-L-aspartate. Carbamoyl phosphate + L-Aspartate <=> Orthophosphate + N-Carbamoyl-L-aspartate (R01397, EC 2.1.3.2). Catalysed by aspartate carbamoyltransferase catalytic subunit: FNU76_11270.
3. N-Carbamoyl-L-aspartate <=> (S)-Dihydroorotate. (S)-Dihydroorotate + H2O <=> N-Carbamoyl-L-aspartate (R01993, EC 3.5.2.3). Catalysed by dihydroorotase: pyrC (FNU76_10445), FNU76_11275.
4. (S)-Dihydroorotate <=> Orotate. (S)-Dihydroorotate + Quinone <=> Orotate + Hydroquinone (R01868, EC 1.3.5.2). Catalysed by dihydroorotate dehydrogenase: FNU76_13425.
5. Orotate + 5-Phospho-alpha-D-ribose 1-diphosphate <=> Orotidine 5'-phosphate. Orotidine 5'-phosphate + Diphosphate <=> Orotate + 5-Phospho-alpha-D-ribose 1-diphosphate (R01870, EC 2.4.2.10). Catalysed by orotate phosphoribosyltransferase: pyrE (FNU76_13125).
6. Orotidine 5'-phosphate <=> UMP. Orotidine 5'-phosphate <=> UMP + CO2 (R00965, EC 4.1.1.23). Catalysed by orotidine-5'-phosphate decarboxylase: pyrF (FNU76_18425).

## Reaction sequence 67 (genes listed for only part of it)
1. Sulfur-carrier protein <=> Adenylyl-[sulfur-carrier protein]. Reaction R07459. No gene is listed for this step.
2. Adenylyl-[sulfur-carrier protein] <=> Thiocarboxy-[sulfur-carrier protein]. Reaction R07461. No gene is listed for this step.
3. New starting compound: L-Tyrosine <=> Iminoglycine. Reaction R10246. No gene is listed for this step.
4. 1-Deoxy-D-xylulose 5-phosphate + Iminoglycine + Thiocarboxy-[sulfur-carrier protein] <=> 2-[(2R,5Z)-2-Carboxy-4-methylthiazol-5(2H)-ylidene]ethyl phosphate. 1-Deoxy-D-xylulose 5-phosphate + Iminoglycine + Thiocarboxy-[sulfur-carrier protein] <=> 2-[(2R,5Z)-2-Carboxy-4-methylthiazol-5(2H)-ylidene]ethyl phosphate + Sulfur-carrier protein + 2 H2O (R10247, EC 2.8.1.10). Catalysed by thiazole synthase: FNU76_09345.
5. 2-[(2R,5Z)-2-Carboxy-4-methylthiazol-5(2H)-ylidene]ethyl phosphate <=> 2-(2-Carboxy-4-methylthiazol-5-yl)ethyl phosphate. Reaction R09977. No gene is listed for this step.
6. New starting compound: Aminoimidazole ribotide <=> 4-Amino-2-methyl-5-(phosphooxymethyl)pyrimidine. Aminoimidazole ribotide + S-Adenosyl-L-methionine <=> 4-Amino-2-methyl-5-(phosphooxymethyl)pyrimidine + 5'-Deoxyadenosine + L-Methionine + Formate + CO (R03472, EC 4.1.99.17). Catalysed by phosphomethylpyrimidine synthase: thiC (FNU76_12480).
7. 4-Amino-2-methyl-5-(phosphooxymethyl)pyrimidine <=> 4-Amino-5-hydroxymethyl-2-methylpyrimidine diphosphate. ATP + 4-Amino-2-methyl-5-(phosphooxymethyl)pyrimidine <=> ADP + 4-Amino-5-hydroxymethyl-2-methylpyrimidine diphosphate (R04509, EC 2.7.4.7). Catalysed by hydroxymethylpyrimidine/phosphomethylpyrimidine kinase: FNU76_11615.
8. 4-Amino-5-hydroxymethyl-2-methylpyrimidine diphosphate + 2-(2-Carboxy-4-methylthiazol-5-yl)ethyl phosphate <=> Thiamin monophosphate. 4-Amino-5-hydroxymethyl-2-methylpyrimidine diphosphate + 2-(2-Carboxy-4-methylthiazol-5-yl)ethyl phosphate <=> Thiamin monophosphate + Diphosphate + CO2 (R10712, EC 2.5.1.3). Catalysed by thiamine-phosphate pyrophosphorylase: FNU76_11620.
9. Thiamin monophosphate <=> Thiamin diphosphate. ATP + Thiamin monophosphate <=> ADP + Thiamin diphosphate (R00617, EC 2.7.4.16). Catalysed by thiamine-monophosphate kinase: thiL (FNU76_19870).

## Reaction sequence 68 (genes listed for only part of it)
1. L-Leucine <=> 4-Methyl-2-oxopentanoate. Reaction R01090. No gene is listed for this step.
2. 4-Methyl-2-oxopentanoate + Enzyme N6-(lipoyl)lysine => [Dihydrolipoyllysine-residue (2-methylpropanoyl)transferase] S-(3-methylbutanoyl)dihydrolipoyllysine. Reaction R07601 then R07602. No gene is listed for this step.
3. [Dihydrolipoyllysine-residue (2-methylpropanoyl)transferase] S-(3-methylbutanoyl)dihydrolipoyllysine <=> 3-Methylbutanoyl-CoA + Enzyme N6-(dihydrolipoyl)lysine. Reaction R04097. No gene is listed for this step.
4. Enzyme N6-(dihydrolipoyl)lysine <=> Enzyme N6-(lipoyl)lysine. Reaction R07618 (lpdA), as in step 6 of reaction sequence 4.
5. From the product of step 3: 3-Methylbutanoyl-CoA <=> 3-Methylcrotonyl-CoA. 3-Methylbutanoyl-CoA + FAD <=> 3-Methylcrotonyl-CoA + FADH2 (R04095, EC 1.3.8.4). Catalysed by isovaleryl-CoA dehydrogenase: FNU76_05665.
6. 3-Methylcrotonyl-CoA <=> 3-Methylglutaconyl-CoA. ATP + 3-Methylcrotonyl-CoA + HCO3- <=> ADP + Orthophosphate + 3-Methylglutaconyl-CoA (R04138, EC 6.4.1.4). Catalysed by 3-methylcrotonyl-CoA carboxylase alpha subunit: FNU76_05715; 3-methylcrotonyl-CoA carboxylase beta subunit: FNU76_05700.
7. 3-Methylglutaconyl-CoA <=> (S)-3-Hydroxy-3-methylglutaryl-CoA. (S)-3-Hydroxy-3-methylglutaryl-CoA <=> 3-Methylglutaconyl-CoA + H2O (R02085, EC 4.2.1.18). Catalysed by methylglutaconyl-CoA hydratase: FNU76_05710.
8. (S)-3-Hydroxy-3-methylglutaryl-CoA <=> Acetoacetate. (S)-3-Hydroxy-3-methylglutaryl-CoA <=> Acetyl-CoA + Acetoacetate (R01360, EC 4.1.3.4). Catalysed by hydroxymethylglutaryl-CoA lyase: FNU76_22350.

## Reaction sequence 69
1. L-Tyrosine <=> 3-(4-Hydroxyphenyl)pyruvate. L-Tyrosine + 2-Oxoglutarate <=> 3-(4-Hydroxyphenyl)pyruvate + L-Glutamate (R00734, EC 2.6.1.1, 2.6.1.9). Catalysed by aspartate aminotransferase: FNU76_16710; aspartate aminotransferase: FNU76_04530; histidinol-phosphate aminotransferase: FNU76_09005.
2. 3-(4-Hydroxyphenyl)pyruvate <=> Homogentisate. 3-(4-Hydroxyphenyl)pyruvate + Oxygen <=> Homogentisate + CO2 (R02521, EC 1.13.11.27). Catalysed by 4-hydroxyphenylpyruvate dioxygenase: hppD (FNU76_18280).
3. Homogentisate <=> 4-Maleylacetoacetate. Homogentisate + Oxygen <=> 4-Maleylacetoacetate (R02519, EC 1.13.11.5). Catalysed by homogentisate 1,2-dioxygenase: FNU76_18285.
4. 4-Maleylacetoacetate <=> 4-Fumarylacetoacetate (R03181, EC 5.2.1.2). Catalysed by maleylacetoacetate isomerase: maiA (FNU76_18295).
5. 4-Fumarylacetoacetate <=> Acetoacetate + Fumarate. Acetoacetate + Fumarate <=> 4-Fumarylacetoacetate + H2O (R01364, EC 3.7.1.2). Catalysed by fumarylacetoacetate (FAA) hydrolase: FNU76_18290.

## Reaction sequence 70 (genes listed for only part of it)
1. D-Glucose 1-phosphate <=> ADP-glucose. Reaction R00948 (glgC), as in step 3 of reaction sequence 38.
2. ADP-glucose <=> Amylose. Reaction R02421 (glgA), as in step 4 of reaction sequence 38.
3. Amylose <=> Starch. Reaction R02110 (glgB), as in step 5 of reaction sequence 38.
4. Starch <=> Maltodextrin. Starch + n H2O <=> (n+1) Maltodextrin (R11261, EC 3.2.1.68). Catalysed by isoamylase: glgX (FNU76_14815).
5. Maltodextrin <=> 1-alpha-D-[(1->4)-alpha-D-Glucosyl](n-1)-alpha-D-glucopyranoside (R01824, EC 5.4.99.15). Catalysed by (1->4)-alpha-D-glucan 1-alpha-D-glucosylmutase: treY (FNU76_01205).
6. 1-alpha-D-[(1->4)-alpha-D-Glucosyl](n-1)-alpha-D-glucopyranoside <=> alpha,alpha-Trehalose. Reaction R11256. No gene is listed for this step.

## Reaction sequence 71 (genes listed for only part of it)
1. L-Tryptophan <=> L-Formylkynurenine. L-Tryptophan + Oxygen <=> L-Formylkynurenine (R00678, EC 1.13.11.11). Catalysed by tryptophan 2,3-dioxygenase: FNU76_21740.
2. L-Formylkynurenine <=> L-Kynurenine. Reaction R01959. No gene is listed for this step.
3. L-Kynurenine <=> 3-Hydroxy-L-kynurenine. Reaction R01960. No gene is listed for this step.
4. 3-Hydroxy-L-kynurenine <=> 3-Hydroxyanthranilate. 3-Hydroxy-L-kynurenine + H2O <=> 3-Hydroxyanthranilate + L-Alanine (R02668, EC 3.7.1.3). Catalysed by kynureninase: FNU76_21755.
5. 3-Hydroxyanthranilate <=> 2-Amino-3-carboxymuconate semialdehyde. Reaction R02665. No gene is listed for this step.
6. 2-Amino-3-carboxymuconate semialdehyde <=> Quinolinate. Quinolinate + H2O <=> 2-Amino-3-carboxymuconate semialdehyde (R04293). Non-enzymatic.
7. Quinolinate <=> Nicotinate D-ribonucleotide. Reaction R03348 (FNU76_16280), as in step 3 of reaction sequence 23.
8. Nicotinate D-ribonucleotide <=> Deamino-NAD+. Reaction R03005 (nadD, FNU76_11060, FNU76_03130, FNU76_05905), as in step 4 of reaction sequence 23.
9. Deamino-NAD+ <=> NAD+. Reaction R00257 (FNU76_03125, FNU76_16830), as in step 5 of reaction sequence 23.

## Reaction sequence 72 (genes listed for only part of it)
1. L-Glutamate <=> N-Acetyl-L-glutamate. Acetyl-CoA + L-Glutamate <=> CoA + N-Acetyl-L-glutamate (R00259, EC 2.3.1.1). Catalysed by glutamate N-acetyltransferase / amino-acid N-acetyltransferase: argJ (FNU76_06915); amino-acid N-acetyltransferase: FNU76_12380.
2. N-Acetyl-L-glutamate <=> N-Acetyl-L-glutamate 5-phosphate. ATP + N-Acetyl-L-glutamate <=> ADP + N-Acetyl-L-glutamate 5-phosphate (R02649, EC 2.7.2.8). Catalysed by acetylglutamate kinase: FNU76_03410, FNU76_04380, FNU76_04395, argB (FNU76_08630).
3. N-Acetyl-L-glutamate 5-phosphate <=> N-Acetyl-L-glutamate 5-semialdehyde. N-Acetyl-L-glutamate 5-semialdehyde + Orthophosphate + NADP+ <=> N-Acetyl-L-glutamate 5-phosphate + NADPH + H+ (R03443, EC 1.2.1.38). Catalysed by N-acetyl-gamma-glutamyl-phosphate reductase: FNU76_16540.
4. N-Acetyl-L-glutamate 5-semialdehyde <=> N-Acetylornithine. Reaction R02283. No gene is listed for this step.
5. N-Acetylornithine <=> L-Ornithine. N-Acetylornithine + L-Glutamate <=> L-Ornithine + N-Acetyl-L-glutamate (R02282, EC 2.3.1.35). Catalysed by glutamate N-acetyltransferase / amino-acid N-acetyltransferase: argJ.

## Reaction sequence 73 (genes listed for only part of it)
1. D-Erythrose 4-phosphate <=> 4-Phospho-D-erythronate. Reaction R01825. No gene is listed for this step.
2. 4-Phospho-D-erythronate <=> 2-Oxo-3-hydroxy-4-phosphobutanoate. Reaction R04210. No gene is listed for this step.
3. 2-Oxo-3-hydroxy-4-phosphobutanoate <=> O-Phospho-4-hydroxy-L-threonine. O-Phospho-4-hydroxy-L-threonine + 2-Oxoglutarate <=> 2-Oxo-3-hydroxy-4-phosphobutanoate + L-Glutamate (R05085, EC 2.6.1.52). Catalysed by phosphoserine aminotransferase: serC.
4. O-Phospho-4-hydroxy-L-threonine <=> 2-Amino-3-oxo-4-phosphonooxybutyrate. O-Phospho-4-hydroxy-L-threonine + NAD+ <=> 2-Amino-3-oxo-4-phosphonooxybutyrate + NADH + H+ (R05681, EC 1.1.1.262). Catalysed by 4-hydroxythreonine-4-phosphate dehydrogenase: pdxA (FNU76_12315).
5. 2-Amino-3-oxo-4-phosphonooxybutyrate <=> 3-Amino-2-oxopropyl phosphate. 2-Amino-3-oxo-4-phosphonooxybutyrate <=> 3-Amino-2-oxopropyl phosphate + CO2 (R07406, EC 1.1.1.262). Catalysed by 4-hydroxythreonine-4-phosphate dehydrogenase: pdxA.
6. 3-Amino-2-oxopropyl phosphate <=> Pyridoxine phosphate. 3-Amino-2-oxopropyl phosphate + 1-Deoxy-D-xylulose 5-phosphate <=> Pyridoxine phosphate + Orthophosphate + 2 H2O (R05838, EC 2.6.99.2). Catalysed by pyridoxine 5-phosphate synthase: FNU76_18665.
7. Pyridoxine phosphate <=> Pyridoxal phosphate. Reaction R00278. No gene is listed for this step.

## Reaction sequence 74
1. Sulfate <=> Adenylyl sulfate. ATP + Sulfate <=> Diphosphate + Adenylyl sulfate (R00529, EC 2.7.7.4). Catalysed by sulfate adenylyltransferase subunit 1: cysN (FNU76_22650); sulfate adenylyltransferase subunit 2: cysD (FNU76_22645).
2. Adenylyl sulfate <=> 3'-Phosphoadenylyl sulfate. ATP + Adenylyl sulfate <=> ADP + 3'-Phosphoadenylyl sulfate (R00509, EC 2.7.1.25). Catalysed by adenylylsulfate kinase: cysC (FNU76_21940).
3. 3'-Phosphoadenylyl sulfate <=> Sulfite. Thioredoxin + 3'-Phosphoadenylyl sulfate <=> Thioredoxin disulfide + Sulfite + Adenosine 3',5'-bisphosphate (R02021, EC 1.8.4.8). Catalysed by phosphoadenosine phosphosulfate reductase: FNU76_04490.
4. Sulfite <=> Hydrogen sulfide. Hydrogen sulfide + 3 NADP+ + 3 H2O <=> Sulfite + 3 NADPH + 3 H+ (R00858, EC 1.8.1.2). Catalysed by sulfite reductase (NADPH) hemoprotein beta-component: FNU76_05865.

## Reaction sequence 75 (genes listed for only part of it)
1. AMP <=> IMP. Reaction R00181. No gene is listed for this step.
2. IMP <=> Inosine. IMP + H2O <=> Inosine + Orthophosphate (R01126, EC 3.1.3.5). Catalysed by 5'-nucleotidase: FNU76_19545; 5'/3'-nucleotidase: surE (FNU76_19510).
3. From the substrate of step 1: AMP <=> Adenosine. AMP + H2O <=> Adenosine + Orthophosphate (R00183, EC 3.1.3.5). Catalysed by 5'-nucleotidase: FNU76_19545; 5'/3'-nucleotidase: surE.
4. Adenosine <=> Inosine. Adenosine + H2O <=> Inosine + Ammonia (R01560, EC 3.5.4.4). Catalysed by purine-nucleoside/S-methyl-5'-thioadenosine phosphorylase / adenosine deaminase: pgeF (FNU76_15315).
5. Inosine <=> Hypoxanthine. Inosine + Orthophosphate <=> Hypoxanthine + alpha-D-Ribose 1-phosphate (R01863, EC 2.4.2.1). Catalysed by purine-nucleoside/S-methyl-5'-thioadenosine phosphorylase / adenosine deaminase: pgeF.
6. Hypoxanthine <=> Xanthine. Reaction R01768 or R01769. No gene is listed for this step.
7. Xanthine <=> Urate. Reaction R02103 or R02107. No gene is listed for this step.

## Reaction sequence 76
1. Chorismate <=> Prephenate (R01715, EC 5.4.99.5). Catalysed by chorismate mutase / prephenate dehydratase: pheA (FNU76_17805).
2. Prephenate <=> 3-(4-Hydroxyphenyl)pyruvate. Prephenate + NAD+ <=> 3-(4-Hydroxyphenyl)pyruvate + CO2 + NADH + H+ (R01728, EC 1.3.1.12). Catalysed by prephenate dehydrogenase: FNU76_18135.
3. 3-(4-Hydroxyphenyl)pyruvate <=> L-Tyrosine. Reaction R00734 (FNU76_16710, FNU76_04530, FNU76_09005), as in step 1 of reaction sequence 69.

## Reaction sequence 77 (genes listed for only part of it)
1. L-Glutamate <=> 4-Aminobutanoate. Reaction R00261. No gene is listed for this step.
2. 4-Aminobutanoate <=> Succinate semialdehyde. 4-Aminobutanoate + 2-Oxoglutarate <=> Succinate semialdehyde + L-Glutamate (R01648, EC 2.6.1.19). Catalysed by 4-aminobutyrate aminotransferase: FNU76_09955.
3. Succinate semialdehyde <=> Succinate. Succinate semialdehyde + NAD+ + H2O <=> Succinate + NADH + H+ (R00713, EC 1.2.1.16). Catalysed by succinate-semialdehyde dehydrogenase / glutarate-semialdehyde dehydrogenase: gabD (FNU76_09960). Alternatively: Succinate semialdehyde + NADP+ + H2O <=> Succinate + NADPH + H+ (R00714, EC 1.2.1.16, 1.2.1.79). Catalysed by succinate-semialdehyde dehydrogenase / glutarate-semialdehyde dehydrogenase: gabD.

## Reaction sequence 78 (genes listed for only part of it)
1. L-Methionine <=> S-Adenosyl-L-methionine. Orthophosphate + Diphosphate + S-Adenosyl-L-methionine <=> ATP + L-Methionine + H2O (R00177, EC 2.5.1.6). Catalysed by S-adenosylmethionine synthetase: FNU76_12500.
2. S-Adenosyl-L-methionine <=> S-Adenosyl-L-homocysteine. Reaction R04858. No gene is listed for this step.
3. S-Adenosyl-L-homocysteine <=> L-Homocysteine. S-Adenosyl-L-homocysteine + H2O <=> Adenosine + L-Homocysteine (R00192, EC 3.13.2.1). Catalysed by adenosylhomocysteinase: FNU76_12515.
4. L-Serine + L-Homocysteine <=> L-Cystathionine. Reaction R01290 (FNU76_07925), as in step 1 of reaction sequence 51.

## Reaction sequence 79 (genes listed for only part of it)
1. Tetrahydrofolate <=> 5,10-Methylenetetrahydrofolate. Reaction R00945 (FNU76_19785), as in step 1 of reaction sequence 65.
2. 5,10-Methylenetetrahydrofolate <=> 5,10-Methenyltetrahydrofolate. 5,10-Methylenetetrahydrofolate + NADP+ <=> 5,10-Methenyltetrahydrofolate + NADPH (R01220, EC 1.5.1.5). Catalysed by methylenetetrahydrofolate dehydrogenase (NADP+) / methenyltetrahydrofolate cyclohydrolase: folD (FNU76_13430).
3. 5,10-Methenyltetrahydrofolate <=> 10-Formyltetrahydrofolate. 5,10-Methenyltetrahydrofolate + H2O <=> 10-Formyltetrahydrofolate + H+ (R01655, EC 3.5.4.9). Catalysed by methylenetetrahydrofolate dehydrogenase (NADP+) / methenyltetrahydrofolate cyclohydrolase: folD.
4. 10-Formyltetrahydrofolate <=> Tetrahydrofolate. Reaction R00943. No gene is listed for this step.

## Reaction sequence 80 (genes listed for only part of it)
1. Pyruvate <=> (R)-2-Methylmalate. Reaction R07399. No gene is listed for this step.
2. (R)-2-Methylmalate <=> 2-Methylmaleate. (R)-2-Methylmalate <=> 2-Methylmaleate + H2O (R03896, EC 4.2.1.35). Catalysed by 3-isopropylmalate/(R)-2-methylmalate dehydratase large subunit: leuC; 3-isopropylmalate/(R)-2-methylmalate dehydratase small subunit: leuD.
3. 2-Methylmaleate <=> D-erythro-3-Methylmalate. 2-Methylmaleate + H2O <=> D-erythro-3-Methylmalate (R03898, EC 4.2.1.35). Catalysed by 3-isopropylmalate/(R)-2-methylmalate dehydratase large subunit: leuC; 3-isopropylmalate/(R)-2-methylmalate dehydratase small subunit: leuD.
4. D-erythro-3-Methylmalate <=> 2-Oxobutanoate. 2-Oxobutanoate + CO2 + NADH + H+ <=> D-erythro-3-Methylmalate + NAD+ (R00994, EC 1.1.1.85). Catalysed by 3-isopropylmalate dehydrogenase: leuB.

## Reaction sequence 81 (genes listed for only part of it)
1. 3-Methyl-2-oxobutanoic acid <=> 2-Dehydropantoate. 5,10-Methylenetetrahydrofolate + 3-Methyl-2-oxobutanoic acid + H2O <=> Tetrahydrofolate + 2-Dehydropantoate (R01226, EC 2.1.2.11). Catalysed by 3-methyl-2-oxobutanoate hydroxymethyltransferase: panB (FNU76_14250).
2. 2-Dehydropantoate <=> (R)-Pantoate. Reaction R02472. No gene is listed for this step.
3. New starting compound: Spermine <=> 3-Aminopropanal. Reaction R09076. No gene is listed for this step.
4. 3-Aminopropanal <=> beta-Alanine. 3-Aminopropanal + NAD+ + H2O <=> beta-Alanine + NADH + H+ (R00904, EC 1.2.1.3). Catalysed by aldehyde dehydrogenase (NAD+): FNU76_16185.
5. (R)-Pantoate + beta-Alanine <=> Pantothenate. ATP + (R)-Pantoate + beta-Alanine <=> AMP + Diphosphate + Pantothenate (R02473, EC 6.3.2.1). Catalysed by pantoate--beta-alanine ligase: FNU76_14255.

## Reaction sequence 82 (genes listed for only part of it)
1. 5-(2-Hydroxyethyl)-4-methylthiazole <=> 4-Methyl-5-(2-phosphooxyethyl)thiazole. Reaction R04448. No gene is listed for this step.
2. New starting compound: 4-Amino-5-hydroxymethyl-2-methylpyrimidine <=> 4-Amino-2-methyl-5-(phosphooxymethyl)pyrimidine. ATP + 4-Amino-5-hydroxymethyl-2-methylpyrimidine <=> ADP + 4-Amino-2-methyl-5-(phosphooxymethyl)pyrimidine (R03471, EC 2.7.1.49). Catalysed by hydroxymethylpyrimidine/phosphomethylpyrimidine kinase: FNU76_11615.
3. 4-Amino-2-methyl-5-(phosphooxymethyl)pyrimidine <=> 4-Amino-5-hydroxymethyl-2-methylpyrimidine diphosphate. Reaction R04509 (FNU76_11615), as in step 7 of reaction sequence 67.
4. 4-Amino-5-hydroxymethyl-2-methylpyrimidine diphosphate + 4-Methyl-5-(2-phosphooxyethyl)thiazole <=> Thiamin monophosphate. 4-Amino-5-hydroxymethyl-2-methylpyrimidine diphosphate + 4-Methyl-5-(2-phosphooxyethyl)thiazole <=> Diphosphate + Thiamin monophosphate (R03223, EC 2.5.1.3). Catalysed by thiamine-phosphate pyrophosphorylase: FNU76_11620.

## Reaction sequence 83 (genes listed for only part of it)
1. Dimethylallyl diphosphate + Isopentenyl diphosphate <=> Geranyl diphosphate. Dimethylallyl diphosphate + Isopentenyl diphosphate <=> Diphosphate + Geranyl diphosphate (R01658, EC 2.5.1.1). Catalysed by farnesyl diphosphate synthase: FNU76_16660.
2. Geranyl diphosphate + Isopentenyl diphosphate <=> trans,trans-Farnesyl diphosphate. Geranyl diphosphate + Isopentenyl diphosphate <=> Diphosphate + trans,trans-Farnesyl diphosphate (R02003, EC 2.5.1.10). Catalysed by farnesyl diphosphate synthase: FNU76_16660.
3. trans,trans-Farnesyl diphosphate + Isopentenyl diphosphate <=> Geranylgeranyl diphosphate. Reaction R02061. No gene is listed for this step.

## Reaction sequence 84 (genes listed for only part of it)
1. Triacylglycerol <=> 1,2-Diacyl-sn-glycerol. Triacylglycerol + H2O <=> 1,2-Diacyl-sn-glycerol + Fatty acid (R02250, EC 3.1.1.3). Catalysed by triacylglycerol lipase: FNU76_09865.
2. 1,2-Diacyl-sn-glycerol <=> 1-Acylglycerol. 1,2-Diacyl-sn-glycerol + H2O <=> 1-Acylglycerol + Fatty acid (R02687, EC 3.1.1.3). Catalysed by triacylglycerol lipase: FNU76_09865.
3. 1-Acylglycerol <=> Glycerol. Reaction R01351. No gene is listed for this step.

## Reaction sequence 85 (genes listed for only part of it)
1. GMP <=> Guanosine. GMP + H2O <=> Guanosine + Orthophosphate (R01227, EC 3.1.3.5). Catalysed by 5'-nucleotidase: FNU76_19545; 5'/3'-nucleotidase: surE.
2. Guanosine <=> Guanine. Guanosine + Orthophosphate <=> Guanine + alpha-D-Ribose 1-phosphate (R02147, EC 2.4.2.1). Catalysed by purine-nucleoside/S-methyl-5'-thioadenosine phosphorylase / adenosine deaminase: pgeF.
3. Guanine <=> Xanthine. Reaction R01676. No gene is listed for this step.
4. Xanthine <=> Urate. Reaction R02103 or R02107. No gene is listed for this step.

## Reaction sequence 86 (genes listed for only part of it)
1. Sedoheptulose 7-phosphate <=> D-glycero-alpha-D-manno-Heptose 7-phosphate (R09769, EC 5.3.1.28). Catalysed by D-sedoheptulose 7-phosphate isomerase: FNU76_00245.
2. D-glycero-alpha-D-manno-Heptose 7-phosphate <=> D-glycero-alpha-D-manno-Heptose 1,7-bisphosphate. Reaction R09770. No gene is listed for this step.

The pathway described above: Metabolic pathways - Chitinimonas arctica
KEGG pathway cari01100
